Model Exported from COBRA Toolbox (emilpaulitz/PCM): Lightreactions (part 44 of 70)
Organism: an organism or community that the file does not name
7 reactions and 125 genes.

(continued) ATTanz_1_4G28350 and AtCg00070 and AtCg00080 and AtCg00220 and AtCg00270 and AtCg00300 and AtCg00550 and AtCg00560 and AtCg00570 and AtCg00580 and AtCg00690 and AtCg00700) or (ATTanz_1_CG10360 and ATTanz_1_CG10500 and ATTanz_1_CG11030 and ATTanz_1_CG11360 and ATTanz_1_1G15490 and ATTanz_1_1G42390 and ATTanz_1_1G59910 and ATTanz_1_1G70640 and ATTanz_1_2G14190 and ATTanz_1_2G29960 and ATTanz_1_3G30260 and ATTanz_1_3G46540 and ATTanz_1_4G28350 and AtCg00070 and AtCg00080 and AtCg00220 and AtCg00270 and AtCg00300 and AtCg00550 and AtCg00560 and AtCg00570 and AtCg00580 and AtCg00690 and AtCg00700) or (ATTanz_1_CG10360 and ATTanz_1_CG10500 and ATTanz_1_CG10940 and ATTanz_1_CG11450 and ATTanz_1_1G15490 and ATTanz_1_1G42390 and ATTanz_1_1G59910 and ATTanz_1_1G70640 and ATTanz_1_2G14190 and ATTanz_1_2G29960 and ATTanz_1_3G30260 and ATTanz_1_3G46540 and ATTanz_1_4G28350 and AtCg00070 and AtCg00080 and AtCg00220 and AtCg00270 and AtCg00300 and AtCg00550 and AtCg00560 and AtCg00570 and AtCg00580 and AtCg00690 and AtCg00700) or (ATTanz_1_CG10360 and ATTanz_1_CG10500 and ATTanz_1_CG10930 and ATTanz_1_CG11460 and ATTanz_1_1G15490 and ATTanz_1_1G42390 and ATTanz_1_1G59910 and ATTanz_1_1G70640 and ATTanz_1_2G14190 and ATTanz_1_2G29960 and ATTanz_1_3G30260 and ATTanz_1_3G46540 and ATTanz_1_4G28350 and AtCg00070 and AtCg00080 and AtCg00220 and AtCg00270 and AtCg00300 and AtCg00550 and AtCg00560 and AtCg00570 and AtCg00580 and AtCg00690 and AtCg00700) or (ATTanz_1_CG10300 and ATTanz_1_CG10540 and ATTanz_1_CG11160 and ATTanz_1_CG11250 and ATTanz_1_1G15490 and ATTanz_1_1G42390 and ATTanz_1_1G59910 and ATTanz_1_1G70640 and ATTanz_1_2G14190 and ATTanz_1_2G29960 and ATTanz_1_3G30260 and ATTanz_1_3G46540 and ATTanz_1_4G28350 and AtCg00070 and AtCg00080 and AtCg00220 and AtCg00270 and AtCg00300 and AtCg00550 and AtCg00560 and AtCg00570 and AtCg00580 and AtCg00690 and AtCg00700) or (ATTanz_1_CG10300 and ATTanz_1_CG10540 and ATTanz_1_CG11150 and ATTanz_1_CG11260 and ATTanz_1_1G15490 and ATTanz_1_1G42390 and ATTanz_1_1G59910 and ATTanz_1_1G70640 and ATTanz_1_2G14190 and ATTanz_1_2G29960 and ATTanz_1_3G30260 and ATTanz_1_3G46540 and ATTanz_1_4G28350 and AtCg00070 and AtCg00080 and AtCg00220 and AtCg00270 and AtCg00300 and AtCg00550 and AtCg00560 and AtCg00570 and AtCg00580 and AtCg00690 and AtCg00700) or (ATTanz_1_CG10110 and ATTanz_1_CG10540 and ATTanz_1_CG11030 and ATTanz_1_CG11570 and ATTanz_1_1G15490 and ATTanz_1_1G42390 and ATTanz_1_1G59910 and ATTanz_1_1G70640 and ATTanz_1_2G14190 and ATTanz_1_2G29960 and ATTanz_1_3G30260 and ATTanz_1_3G46540 and ATTanz_1_4G28350 and AtCg00070 and AtCg00080 and AtCg00220 and AtCg00270 and AtCg00300 and AtCg00550 and AtCg00560 and AtCg00570 and AtCg00580 and AtCg00690 and AtCg00700) or (ATTanz_1_CG10110 and ATTanz_1_CG10430 and ATTanz_1_CG11350 and ATTanz_1_CG11360 and ATTanz_1_1G15490 and ATTanz_1_1G42390 and ATTanz_1_1G59910 and ATTanz_1_1G70640 and ATTanz_1_2G14190 and ATTanz_1_2G29960 and ATTanz_1_3G30260 and ATTanz_1_3G46540 and ATTanz_1_4G28350 and AtCg00070 and AtCg00080 and AtCg00220 and AtCg00270 and AtCg00300 and AtCg00550 and AtCg00560 and AtCg00570 and AtCg00580 and AtCg00690 and AtCg00700) or (ATTanz_1_CG10110 and ATTanz_1_CG10430 and ATTanz_1_CG11260 and ATTanz_1_CG11450 and ATTanz_1_1G15490 and ATTanz_1_1G42390 and ATTanz_1_1G59910 and ATTanz_1_1G70640 and ATTanz_1_2G14190 and ATTanz_1_2G29960 and ATTanz_1_3G30260 and ATTanz_1_3G46540 and ATTanz_1_4G28350 and AtCg00070 and AtCg00080 and AtCg00220 and AtCg00270 and AtCg00300 and AtCg00550 and AtCg00560 and AtCg00570 and AtCg00580 and AtCg00690 and AtCg00700) or (ATTanz_1_CG10110 and ATTanz_1_CG10430 and ATTanz_1_CG11250 and ATTanz_1_CG11460 and ATTanz_1_1G15490 and ATTanz_1_1G42390 and ATTanz_1_1G59910 and ATTanz_1_1G70640 and ATTanz_1_2G14190 and ATTanz_1_2G29960 and ATTanz_1_3G30260 and ATTanz_1_3G46540 and ATTanz_1_4G28350 and AtCg00070 and AtCg00080 and AtCg00220 and AtCg00270 and AtCg00300 and AtCg00550 and AtCg00560 and AtCg00570 and AtCg00580 and AtCg00690 and AtCg00700) or (ATTanz_1_CG10040 and ATTanz_1_CG10500 and ATTanz_1_CG11350 and ATTanz_1_CG11360 and ATTanz_1_1G15490 and ATTanz_1_1G42390 and ATTanz_1_1G59910 and ATTanz_1_1G70640 and ATTanz_1_2G14190 and ATTanz_1_2G29960 and ATTanz_1_3G30260 and ATTanz_1_3G46540 and ATTanz_1_4G28350 and AtCg00070 and AtCg00080 and AtCg00220 and AtCg00270 and AtCg00300 and AtCg00550 and AtCg00560 and AtCg00570 and AtCg00580 and AtCg00690 and AtCg00700) or (ATTanz_1_CG10040 and ATTanz_1_CG10500 and ATTanz_1_CG11260 and ATTanz_1_CG11450 and ATTanz_1_1G15490 and ATTanz_1_1G42390 and ATTanz_1_1G59910 and ATTanz_1_1G70640 and ATTanz_1_2G14190 and ATTanz_1_2G29960 and ATTanz_1_3G30260 and ATTanz_1_3G46540 and ATTanz_1_4G28350 and AtCg00070 and AtCg00080 and AtCg00220 and AtCg00270 and AtCg00300 and AtCg00550 and AtCg00560 and AtCg00570 and AtCg00580 and AtCg00690 and AtCg00700) or (ATTanz_1_CG10040 and ATTanz_1_CG10500 and ATTanz_1_CG11250 and ATTanz_1_CG11460 and ATTanz_1_1G15490 and ATTanz_1_1G42390 and ATTanz_1_1G59910 and ATTanz_1_1G70640 and ATTanz_1_2G14190 and ATTanz_1_2G29960 and ATTanz_1_3G30260 and ATTanz_1_3G46540 and ATTanz_1_4G28350 and AtCg00070 and AtCg00080 and AtCg00220 and AtCg00270 and AtCg00300 and AtCg00550 and AtCg00560 and AtCg00570 and AtCg00580 and AtCg00690 and AtCg00700) or (ATTanz_1_CG10360 and ATTanz_1_CG10590 and ATTanz_1_CG11040 and ATTanz_1_CG11250 and ATTanz_1_1G15490 and ATTanz_1_1G42390 and ATTanz_1_1G59910 and ATTanz_1_1G70640 and ATTanz_1_2G14190 and ATTanz_1_2G29960 and ATTanz_1_3G30260 and ATTanz_1_3G46540 and ATTanz_1_4G28350 and AtCg00070 and AtCg00080 and AtCg00220 and AtCg00270 and AtCg00300 and AtCg00550 and AtCg00560 and AtCg00570 and AtCg00580 and AtCg00690 and AtCg00700) or (ATTanz_1_CG10360 and ATTanz_1_CG10590 and ATTanz_1_CG11030 and ATTanz_1_CG11260 and ATTanz_1_1G15490 and ATTanz_1_1G42390 and ATTanz_1_1G59910 and ATTanz_1_1G70640 and ATTanz_1_2G14190 and ATTanz_1_2G29960 and ATTanz_1_3G30260 and ATTanz_1_3G46540 and ATTanz_1_4G28350 and AtCg00070 and AtCg00080 and AtCg00220 and AtCg00270 and AtCg00300 and AtCg00550 and AtCg00560 and AtCg00570 and AtCg00580 and AtCg00690 and AtCg00700) or (ATTanz_1_CG10360 and ATTanz_1_CG10590 and ATTanz_1_CG10940 and ATTanz_1_CG11350 and ATTanz_1_1G15490 and ATTanz_1_1G42390 and ATTanz_1_1G59910 and ATTanz_1_1G70640 and ATTanz_1_2G14190 and ATTanz_1_2G29960 and ATTanz_1_3G30260 and ATTanz_1_3G46540 and ATTanz_1_4G28350 and AtCg00070 and AtCg00080 and AtCg00220 and AtCg00270 and AtCg00300 and AtCg00550 and AtCg00560 and AtCg00570 and AtCg00580 and AtCg00690 and AtCg00700) or (ATTanz_1_CG10360 and ATTanz_1_CG10590 and ATTanz_1_CG10930 and ATTanz_1_CG11360 and ATTanz_1_1G15490 and ATTanz_1_1G42390 and ATTanz_1_1G59910 and ATTanz_1_1G70640 and ATTanz_1_2G14190 and ATTanz_1_2G29960 and ATTanz_1_3G30260 and ATTanz_1_3G46540 and ATTanz_1_4G28350 and AtCg00070 and AtCg00080 and AtCg00220 and AtCg00270 and AtCg00300 and AtCg00550 and AtCg00560 and AtCg00570 and AtCg00580 and AtCg00690 and AtCg00700) or (ATTanz_1_CG10300 and ATTanz_1_CG10430 and ATTanz_1_CG11250 and ATTanz_1_CG11260 and ATTanz_1_1G15490 and ATTanz_1_1G42390 and ATTanz_1_1G59910 and ATTanz_1_1G70640 and ATTanz_1_2G14190 and ATTanz_1_2G29960 and ATTanz_1_3G30260 and ATTanz_1_3G46540 and ATTanz_1_4G28350 and AtCg00070 and AtCg00080 and AtCg00220 and AtCg00270 and AtCg00300 and AtCg00550 and AtCg00560 and AtCg00570 and AtCg00580 and AtCg00690 and AtCg00700) or (ATTanz_1_CG10300 and ATTanz_1_CG10430 and ATTanz_1_CG11160 and ATTanz_1_CG11350 and ATTanz_1_1G15490 and ATTanz_1_1G42390 and ATTanz_1_1G59910 and ATTanz_1_1G70640 and ATTanz_1_2G14190 and ATTanz_1_2G29960 and ATTanz_1_3G30260 and ATTanz_1_3G46540 and ATTanz_1_4G28350 and AtCg00070 and AtCg00080 and AtCg00220 and AtCg00270 and AtCg00300 and AtCg00550 and AtCg00560 and AtCg00570 and AtCg00580 and AtCg00690 and AtCg00700) or (ATTanz_1_CG10300 and ATTanz_1_CG10430 and ATTanz_1_CG11150 and ATTanz_1_CG11360 and ATTanz_1_1G15490 and ATTanz_1_1G42390 and ATTanz_1_1G59910 and ATTanz_1_1G70640 and ATTanz_1_2G14190 and ATTanz_1_2G29960 and ATTanz_1_3G30260 and ATTanz_1_3G46540 and ATTanz_1_4G28350 and AtCg00070 and AtCg00080 and AtCg00220 and AtCg00270 and AtCg00300 and AtCg00550 and AtCg00560 and AtCg00570 and AtCg00580 and AtCg00690 and AtCg00700) or (ATTanz_1_CG10190 and ATTanz_1_CG10540 and ATTanz_1_CG11250 and ATTanz_1_CG11260 and ATTanz_1_1G15490 and ATTanz_1_1G42390 and ATTanz_1_1G59910 and ATTanz_1_1G70640 and ATTanz_1_2G14190 and ATTanz_1_2G29960 and ATTanz_1_3G30260 and ATTanz_1_3G46540 and ATTanz_1_4G28350 and AtCg00070 and AtCg00080 and AtCg00220 and AtCg00270 and AtCg00300 and AtCg00550 and AtCg00560 and AtCg00570 and AtCg00580 and AtCg00690 and AtCg00700) or (ATTanz_1_CG10190 and ATTanz_1_CG10540 and ATTanz_1_CG11160 and ATTanz_1_CG11350 and ATTanz_1_1G15490 and ATTanz_1_1G42390 and ATTanz_1_1G59910 and ATTanz_1_1G70640 and ATTanz_1_2G14190 and ATTanz_1_2G29960 and ATTanz_1_3G30260 and ATTanz_1_3G46540 and ATTanz_1_4G28350 and AtCg00070 and AtCg00080 and AtCg00220 and AtCg00270 and AtCg00300 and AtCg00550 and AtCg00560 and AtCg00570 and AtCg00580 and AtCg00690 and AtCg00700) or (ATTanz_1_CG10190 and ATTanz_1_CG10540 and ATTanz_1_CG11150 and ATTanz_1_CG11360 and ATTanz_1_1G15490 and ATTanz_1_1G42390 and ATTanz_1_1G59910 and ATTanz_1_1G70640 and ATTanz_1_2G14190 and ATTanz_1_2G29960 and ATTanz_1_3G30260 and ATTanz_1_3G46540 and ATTanz_1_4G28350 and AtCg00070 and AtCg00080 and AtCg00220 and AtCg00270 and AtCg00300 and AtCg00550 and AtCg00560 and AtCg00570 and AtCg00580 and AtCg00690 and AtCg00700) or (ATTanz_1_CG10040 and ATTanz_1_CG10590 and ATTanz_1_CG11260 and ATTanz_1_CG11350 and ATTanz_1_1G15490 and ATTanz_1_1G42390 and ATTanz_1_1G59910 and ATTanz_1_1G70640 and ATTanz_1_2G14190 and ATTanz_1_2G29960 and ATTanz_1_3G30260 and ATTanz_1_3G46540 and ATTanz_1_4G28350 and AtCg00070 and AtCg00080 and AtCg00220 and AtCg00270 and AtCg00300 and AtCg00550 and AtCg00560 and AtCg00570 and AtCg00580 and AtCg00690 and AtCg00700) or (ATTanz_1_CG10040 and ATTanz_1_CG10590 and ATTanz_1_CG11250 and ATTanz_1_CG11360 and ATTanz_1_1G15490 and ATTanz_1_1G42390 and ATTanz_1_1G59910 and ATTanz_1_1G70640 and ATTanz_1_2G14190 and ATTanz_1_2G29960 and ATTanz_1_3G30260 and ATTanz_1_3G46540 and ATTanz_1_4G28350 and AtCg00070 and AtCg00080 and AtCg00220 and AtCg00270 and AtCg00300 and AtCg00550 and AtCg00560 and AtCg00570 and AtCg00580 and AtCg00690 and AtCg00700) or (ATTanz_1_CG10040 and ATTanz_1_CG10590 and ATTanz_1_CG11160 and ATTanz_1_CG11450 and ATTanz_1_1G15490 and ATTanz_1_1G42390 and ATTanz_1_1G59910 and ATTanz_1_1G70640 and ATTanz_1_2G14190 and ATTanz_1_2G29960 and ATTanz_1_3G30260 and ATTanz_1_3G46540 and ATTanz_1_4G28350 and AtCg00070 and AtCg00080 and AtCg00220 and AtCg00270 and AtCg00300 and AtCg00550 and AtCg00560 and AtCg00570 and AtCg00580 and AtCg00690 and AtCg00700) or (ATTanz_1_CG10040 and ATTanz_1_CG10590 and ATTanz_1_CG11150 and ATTanz_1_CG11460 and ATTanz_1_1G15490 and ATTanz_1_1G42390 and ATTanz_1_1G59910 and ATTanz_1_1G70640 and ATTanz_1_2G14190 and ATTanz_1_2G29960 and ATTanz_1_3G30260 and ATTanz_1_3G46540 and ATTanz_1_4G28350 and AtCg00070 and AtCg00080 and AtCg00220 and AtCg00270 and AtCg00300 and AtCg00550 and AtCg00560 and AtCg00570 and AtCg00580 and AtCg00690 and AtCg00700) or (ATTanz_1_CG10300 and ATTanz_1_CG10540 and ATTanz_1_CG11040 and ATTanz_1_CG11350 and ATTanz_1_1G15490 and ATTanz_1_1G42390 and ATTanz_1_1G59910 and ATTanz_1_1G70640 and ATTanz_1_2G14190 and ATTanz_1_2G29960 and ATTanz_1_3G30260 and ATTanz_1_3G46540 and ATTanz_1_4G28350 and AtCg00070 and AtCg00080 and AtCg00220 and AtCg00270 and AtCg00300 and AtCg00550 and AtCg00560 and AtCg00570 and AtCg00580 and AtCg00690 and AtCg00700) or (ATTanz_1_CG10300 and ATTanz_1_CG10540 and ATTanz_1_CG11030 and ATTanz_1_CG11360 and ATTanz_1_1G15490 and ATTanz_1_1G42390 and ATTanz_1_1G59910 and ATTanz_1_1G70640 and ATTanz_1_2G14190 and ATTanz_1_2G29960 and ATTanz_1_3G30260 and ATTanz_1_3G46540 and ATTanz_1_4G28350 and AtCg00070 and AtCg00080 and AtCg00220 and AtCg00270 and AtCg00300 and AtCg00550 and AtCg00560 and AtCg00570 and AtCg00580 and AtCg00690 and AtCg00700) or (ATTanz_1_CG10300 and ATTanz_1_CG10540 and ATTanz_1_CG10940 and ATTanz_1_CG11450 and ATTanz_1_1G15490 and ATTanz_1_1G42390 and ATTanz_1_1G59910 and ATTanz_1_1G70640 and ATTanz_1_2G14190 and ATTanz_1_2G29960 and ATTanz_1_3G30260 and ATTanz_1_3G46540 and ATTanz_1_4G28350 and AtCg00070 and AtCg00080 and AtCg00220 and AtCg00270 and AtCg00300 and AtCg00550 and AtCg00560 and AtCg00570 and AtCg00580 and AtCg00690 and AtCg00700) or (ATTanz_1_CG10300 and ATTanz_1_CG10540 and ATTanz_1_CG10930 and ATTanz_1_CG11460 and ATTanz_1_1G15490 and ATTanz_1_1G42390 and ATTanz_1_1G59910 and ATTanz_1_1G70640 and ATTanz_1_2G14190 and ATTanz_1_2G29960 and ATTanz_1_3G30260 and ATTanz_1_3G46540 and ATTanz_1_4G28350 and AtCg00070 and AtCg00080 and AtCg00220 and AtCg00270 and AtCg00300 and AtCg00550 and AtCg00560 and AtCg00570 and AtCg00580 and AtCg00690 and AtCg00700) or (ATTanz_1_CG10300 and ATTanz_1_CG10430 and ATTanz_1_CG10930 and ATTanz_1_CG11570 and ATTanz_1_1G15490 and ATTanz_1_1G42390 and ATTanz_1_1G59910 and ATTanz_1_1G70640 and ATTanz_1_2G14190 and ATTanz_1_2G29960 and ATTanz_1_3G30260 and ATTanz_1_3G46540 and ATTanz_1_4G28350 and AtCg00070 and AtCg00080 and AtCg00220 and AtCg00270 and AtCg00300 and AtCg00550 and AtCg00560 and AtCg00570 and AtCg00580 and AtCg00690 and AtCg00700) or (ATTanz_1_CG10190 and ATTanz_1_CG10540 and ATTanz_1_CG10930 and ATTanz_1_CG11570 and ATTanz_1_1G15490 and ATTanz_1_1G42390 and ATTanz_1_1G59910 and ATTanz_1_1G70640 and ATTanz_1_2G14190 and ATTanz_1_2G29960 and ATTanz_1_3G30260 and ATTanz_1_3G46540 and ATTanz_1_4G28350 and AtCg00070 and AtCg00080 and AtCg00220 and AtCg00270 and AtCg00300 and AtCg00550 and AtCg00560 and AtCg00570 and AtCg00580 and AtCg00690 and AtCg00700) or (ATTanz_1_CG10190 and ATTanz_1_CG10430 and ATTanz_1_CG11260 and ATTanz_1_CG11350 and ATTanz_1_1G15490 and ATTanz_1_1G42390 and ATTanz_1_1G59910 and ATTanz_1_1G70640 and ATTanz_1_2G14190 and ATTanz_1_2G29960 and ATTanz_1_3G30260 and ATTanz_1_3G46540 and ATTanz_1_4G28350 and AtCg00070 and AtCg00080 and AtCg00220 and AtCg00270 and AtCg00300 and AtCg00550 and AtCg00560 and AtCg00570 and AtCg00580 and AtCg00690 and AtCg00700) or (ATTanz_1_CG10190 and ATTanz_1_CG10430 and ATTanz_1_CG11250 and ATTanz_1_CG11360 and ATTanz_1_1G15490 and ATTanz_1_1G42390 and ATTanz_1_1G59910 and ATTanz_1_1G70640 and ATTanz_1_2G14190 and ATTanz_1_2G29960 and ATTanz_1_3G30260 and ATTanz_1_3G46540 and ATTanz_1_4G28350 and AtCg00070 and AtCg00080 and AtCg00220 and AtCg00270 and AtCg00300 and AtCg00550 and AtCg00560 and AtCg00570 and AtCg00580 and AtCg00690 and AtCg00700) or (ATTanz_1_CG10190 and ATTanz_1_CG10430 and ATTanz_1_CG11160 and ATTanz_1_CG11450 and ATTanz_1_1G15490 and ATTanz_1_1G42390 and ATTanz_1_1G59910 and ATTanz_1_1G70640 and ATTanz_1_2G14190 and ATTanz_1_2G29960 and ATTanz_1_3G30260 and ATTanz_1_3G46540 and ATTanz_1_4G28350 and AtCg00070 and AtCg00080 and AtCg00220 and AtCg00270 and AtCg00300 and AtCg00550 and AtCg00560 and AtCg00570 and AtCg00580 and AtCg00690 and AtCg00700) or (ATTanz_1_CG10190 and ATTanz_1_CG10430 and ATTanz_1_CG11150 and ATTanz_1_CG11460 and ATTanz_1_1G15490 and ATTanz_1_1G42390 and ATTanz_1_1G59910 and ATTanz_1_1G70640 and ATTanz_1_2G14190 and ATTanz_1_2G29960 and ATTanz_1_3G30260 and ATTanz_1_3G46540 and ATTanz_1_4G28350 and AtCg00070 and AtCg00080 and AtCg00220 and AtCg00270 and AtCg00300 and AtCg00550 and AtCg00560 and AtCg00570 and AtCg00580 and AtCg00690 and AtCg00700) or (ATTanz_1_CG10040 and ATTanz_1_CG10590 and ATTanz_1_CG11030 and ATTanz_1_CG11570 and ATTanz_1_1G15490 and ATTanz_1_1G42390 and ATTanz_1_1G59910 and ATTanz_1_1G70640 and ATTanz_1_2G14190 and ATTanz_1_2G29960 and ATTanz_1_3G30260 and ATTanz_1_3G46540 and ATTanz_1_4G28350 and AtCg00070 and AtCg00080 and AtCg00220 and AtCg00270 and AtCg00300 and AtCg00550 and AtCg00560 and AtCg00570 and AtCg00580 and AtCg00690 and AtCg00700) or (ATTanz_1_CG10300 and ATTanz_1_CG10430 and ATTanz_1_CG11040 and ATTanz_1_CG11450 and ATTanz_1_1G15490 and ATTanz_1_1G42390 and ATTanz_1_1G59910 and ATTanz_1_1G70640 and ATTanz_1_2G14190 and ATTanz_1_2G29960 and ATTanz_1_3G30260 and ATTanz_1_3G46540 and ATTanz_1_4G28350 and AtCg00070 and AtCg00080 and AtCg00220 and AtCg00270 and AtCg00300 and AtCg00550 and AtCg00560 and AtCg00570 and AtCg00580 and AtCg00690 and AtCg00700) or (ATTanz_1_CG10300 and ATTanz_1_CG10430 and ATTanz_1_CG11030 and ATTanz_1_CG11460 and ATTanz_1_1G15490 and ATTanz_1_1G42390 and ATTanz_1_1G59910 and ATTanz_1_1G70640 and ATTanz_1_2G14190 and ATTanz_1_2G29960 and ATTanz_1_3G30260 and ATTanz_1_3G46540 and ATTanz_1_4G28350 and AtCg00070 and AtCg00080 and AtCg00220 and AtCg00270 and AtCg00300 and AtCg00550 and AtCg00560 and AtCg00570 and AtCg00580 and AtCg00690 and AtCg00700) or (ATTanz_1_CG10190 and ATTanz_1_CG10540 and ATTanz_1_CG11040 and ATTanz_1_CG11450 and ATTanz_1_1G15490 and ATTanz_1_1G42390 and ATTanz_1_1G59910 and ATTanz_1_1G70640 and ATTanz_1_2G14190 and ATTanz_1_2G29960 and ATTanz_1_3G30260 and ATTanz_1_3G46540 and ATTanz_1_4G28350 and AtCg00070 and AtCg00080 and AtCg00220 and AtCg00270 and AtCg00300 and AtCg00550 and AtCg00560 and AtCg00570 and AtCg00580 and AtCg00690 and AtCg00700) or (ATTanz_1_CG10190 and ATTanz_1_CG10540 and ATTanz_1_CG11030 and ATTanz_1_CG11460 and ATTanz_1_1G15490 and ATTanz_1_1G42390 and ATTanz_1_1G59910 and ATTanz_1_1G70640 and ATTanz_1_2G14190 and ATTanz_1_2G29960 and ATTanz_1_3G30260 and ATTanz_1_3G46540 and ATTanz_1_4G28350 and AtCg00070 and AtCg00080 and AtCg00220 and AtCg00270 and AtCg00300 and AtCg00550 and AtCg00560 and AtCg00570 and AtCg00580 and AtCg00690 and AtCg00700) or (ATTanz_1_CG10190 and ATTanz_1_CG10430 and ATTanz_1_CG11030 and ATTanz_1_CG11570 and ATTanz_1_1G15490 and ATTanz_1_1G42390 and ATTanz_1_1G59910 and ATTanz_1_1G70640 and ATTanz_1_2G14190 and ATTanz_1_2G29960 and ATTanz_1_3G30260 and ATTanz_1_3G46540 and ATTanz_1_4G28350 and AtCg00070 and AtCg00080 and AtCg00220 and AtCg00270 and AtCg00300 and AtCg00550 and AtCg00560 and AtCg00570 and AtCg00580 and AtCg00690 and AtCg00700) or (ATTanz_1_CG10110 and ATTanz_1_CG10500 and ATTanz_1_CG11260 and ATTanz_1_CG11350 and ATTanz_1_1G15490 and ATTanz_1_1G42390 and ATTanz_1_1G59910 and ATTanz_1_1G70640 and ATTanz_1_2G14190 and ATTanz_1_2G29960 and ATTanz_1_3G30260 and ATTanz_1_3G46540 and ATTanz_1_4G28350 and AtCg00070 and AtCg00080 and AtCg00220 and AtCg00270 and AtCg00300 and AtCg00550 and AtCg00560 and AtCg00570 and AtCg00580 and AtCg00690 and AtCg00700) or (ATTanz_1_CG10110 and ATTanz_1_CG10500 and ATTanz_1_CG11250 and ATTanz_1_CG11360 and ATTanz_1_1G15490 and ATTanz_1_1G42390 and ATTanz_1_1G59910 and ATTanz_1_1G70640 and ATTanz_1_2G14190 and ATTanz_1_2G29960 and ATTanz_1_3G30260 and ATTanz_1_3G46540 and ATTanz_1_4G28350 and AtCg00070 and AtCg00080 and AtCg00220 and AtCg00270 and AtCg00300 and AtCg00550 and AtCg00560 and AtCg00570 and AtCg00580 and AtCg00690 and AtCg00700) or (ATTanz_1_CG10110 and ATTanz_1_CG10500 and ATTanz_1_CG11160 and ATTanz_1_CG11450 and ATTanz_1_1G15490 and ATTanz_1_1G42390 and ATTanz_1_1G59910 and ATTanz_1_1G70640 and ATTanz_1_2G14190 and ATTanz_1_2G29960 and ATTanz_1_3G30260 and ATTanz_1_3G46540 and ATTanz_1_4G28350 and AtCg00070 and AtCg00080 and AtCg00220 and AtCg00270 and AtCg00300 and AtCg00550 and AtCg00560 and AtCg00570 and AtCg00580 and AtCg00690 and AtCg00700) or (ATTanz_1_CG10110 and ATTanz_1_CG10500 and ATTanz_1_CG11150 and ATTanz_1_CG11460 and ATTanz_1_1G15490 and ATTanz_1_1G42390 and ATTanz_1_1G59910 and ATTanz_1_1G70640 and ATTanz_1_2G14190 and ATTanz_1_2G29960 and ATTanz_1_3G30260 and ATTanz_1_3G46540 and ATTanz_1_4G28350 and AtCg00070 and AtCg00080 and AtCg00220 and AtCg00270 and AtCg00300 and AtCg00550 and AtCg00560 and AtCg00570 and AtCg00580 and AtCg00690 and AtCg00700) or (ATTanz_1_CG10360 and ATTanz_1_CG10540 and ATTanz_1_CG11150 and ATTanz_1_CG11160 and ATTanz_1_1G15490 and ATTanz_1_1G42390 and ATTanz_1_1G59910 and ATTanz_1_1G70640 and ATTanz_1_2G14190 and ATTanz_1_2G29960 and ATTanz_1_3G30260 and ATTanz_1_3G46540 and ATTanz_1_4G28350 and AtCg00070 and AtCg00080 and AtCg00220 and AtCg00270 and AtCg00300 and AtCg00550 and AtCg00560 and AtCg00570 and AtCg00580 and AtCg00690 and AtCg00700) or (ATTanz_1_CG10300 and ATTanz_1_CG10500 and ATTanz_1_CG11160 and ATTanz_1_CG11250 and ATTanz_1_1G15490 and ATTanz_1_1G42390 and ATTanz_1_1G59910 and ATTanz_1_1G70640 and ATTanz_1_2G14190 and ATTanz_1_2G29960 and ATTanz_1_3G30260 and ATTanz_1_3G46540 and ATTanz_1_4G28350 and AtCg00070 and AtCg00080 and AtCg00220 and AtCg00270 and AtCg00300 and AtCg00550 and AtCg00560 and AtCg00570 and AtCg00580 and AtCg00690 and AtCg00700) or (ATTanz_1_CG10300 and ATTanz_1_CG10500 and ATTanz_1_CG11150 and ATTanz_1_CG11260 and ATTanz_1_1G15490 and ATTanz_1_1G42390 and ATTanz_1_1G59910 and ATTanz_1_1G70640 and ATTanz_1_2G14190 and ATTanz_1_2G29960 and ATTanz_1_3G30260 and ATTanz_1_3G46540 and ATTanz_1_4G28350 and AtCg00070 and AtCg00080 and AtCg00220 and AtCg00270 and AtCg00300 and AtCg00550 and AtCg00560 and AtCg00570 and AtCg00580 and AtCg00690 and AtCg00700) or (ATTanz_1_CG10110 and ATTanz_1_CG10590 and ATTanz_1_CG11250 and ATTanz_1_CG11260 and ATTanz_1_1G15490 and ATTanz_1_1G42390 and ATTanz_1_1G59910 and ATTanz_1_1G70640 and ATTanz_1_2G14190 and ATTanz_1_2G29960 and ATTanz_1_3G30260 and ATTanz_1_3G46540 and ATTanz_1_4G28350 and AtCg00070 and AtCg00080 and AtCg00220 and AtCg00270 and AtCg00300 and AtCg00550 and AtCg00560 and AtCg00570 and AtCg00580 and AtCg00690 and AtCg00700) or (ATTanz_1_CG10110 and ATTanz_1_CG10590 and ATTanz_1_CG11160 and ATTanz_1_CG11350 and ATTanz_1_1G15490 and ATTanz_1_1G42390 and ATTanz_1_1G59910 and ATTanz_1_1G70640 and ATTanz_1_2G14190 and ATTanz_1_2G29960 and ATTanz_1_3G30260 and ATTanz_1_3G46540 and ATTanz_1_4G28350 and AtCg00070 and AtCg00080 and AtCg00220 and AtCg00270 and AtCg00300 and AtCg00550 and AtCg00560 and AtCg00570 and AtCg00580 and AtCg00690 and AtCg00700) or (ATTanz_1_CG10110 and ATTanz_1_CG10590 and ATTanz_1_CG11150 and ATTanz_1_CG11360 and ATTanz_1_1G15490 and ATTanz_1_1G42390 and ATTanz_1_1G59910 and ATTanz_1_1G70640 and ATTanz_1_2G14190 and ATTanz_1_2G29960 and ATTanz_1_3G30260 and ATTanz_1_3G46540 and ATTanz_1_4G28350 and AtCg00070 and AtCg00080 and AtCg00220 and AtCg00270 and AtCg00300 and AtCg00550 and AtCg00560 and AtCg00570 and AtCg00580 and AtCg00690 and AtCg00700) or (ATTanz_1_CG10110 and ATTanz_1_CG10500 and ATTanz_1_CG11030 and ATTanz_1_CG11570 and ATTanz_1_1G15490 and ATTanz_1_1G42390 and ATTanz_1_1G59910 and ATTanz_1_1G70640 and ATTanz_1_2G14190 and ATTanz_1_2G29960 and ATTanz_1_3G30260 and ATTanz_1_3G46540 and ATTanz_1_4G28350 and AtCg00070 and AtCg00080 and AtCg00220 and AtCg00270 and AtCg00300 and AtCg00550 and AtCg00560 and AtCg00570 and AtCg00580 and AtCg00690 and AtCg00700) or (ATTanz_1_CG10360 and ATTanz_1_CG10540 and ATTanz_1_CG10730 and ATTanz_1_CG11570 and ATTanz_1_1G15490 and ATTanz_1_1G42390 and ATTanz_1_1G59910 and ATTanz_1_1G70640 and ATTanz_1_2G14190 and ATTanz_1_2G29960 and ATTanz_1_3G30260 and ATTanz_1_3G46540 and ATTanz_1_4G28350 and AtCg00070 and AtCg00080 and AtCg00220 and AtCg00270 and AtCg00300 and AtCg00550 and AtCg00560 and AtCg00570 and AtCg00580 and AtCg00690 and AtCg00700) or (ATTanz_1_CG10360 and ATTanz_1_CG10430 and ATTanz_1_CG11160 and ATTanz_1_CG11250 and ATTanz_1_1G15490 and ATTanz_1_1G42390 and ATTanz_1_1G59910 and ATTanz_1_1G70640 and ATTanz_1_2G14190 and ATTanz_1_2G29960 and ATTanz_1_3G30260 and ATTanz_1_3G46540 and ATTanz_1_4G28350 and AtCg00070 and AtCg00080 and AtCg00220 and AtCg00270 and AtCg00300 and AtCg00550 and AtCg00560 and AtCg00570 and AtCg00580 and AtCg00690 and AtCg00700) or (ATTanz_1_CG10360 and ATTanz_1_CG10430 and ATTanz_1_CG11150 and ATTanz_1_CG11260 and ATTanz_1_1G15490 and ATTanz_1_1G42390 and ATTanz_1_1G59910 and ATTanz_1_1G70640 and ATTanz_1_2G14190 and ATTanz_1_2G29960 and ATTanz_1_3G30260 and ATTanz_1_3G46540 and ATTanz_1_4G28350 and AtCg00070 and AtCg00080 and AtCg00220 and AtCg00270 and AtCg00300 and AtCg00550 and AtCg00560 and AtCg00570 and AtCg00580 and AtCg00690 and AtCg00700) or (ATTanz_1_CG10300 and ATTanz_1_CG10590 and ATTanz_1_CG11150 and ATTanz_1_CG11160 and ATTanz_1_1G15490 and ATTanz_1_1G42390 and ATTanz_1_1G59910 and ATTanz_1_1G70640 and ATTanz_1_2G14190 and ATTanz_1_2G29960 and ATTanz_1_3G30260 and ATTanz_1_3G46540 and ATTanz_1_4G28350 and AtCg00070 and AtCg00080 and AtCg00220 and AtCg00270 and AtCg00300 and AtCg00550 and AtCg00560 and AtCg00570 and AtCg00580 and AtCg00690 and AtCg00700) or (ATTanz_1_CG10190 and ATTanz_1_CG10500 and ATTanz_1_CG11250 and ATTanz_1_CG11260 and ATTanz_1_1G15490 and ATTanz_1_1G42390 and ATTanz_1_1G59910 and ATTanz_1_1G70640 and ATTanz_1_2G14190 and ATTanz_1_2G29960 and ATTanz_1_3G30260 and ATTanz_1_3G46540 and ATTanz_1_4G28350 and AtCg00070 and AtCg00080 and AtCg00220 and AtCg00270 and AtCg00300 and AtCg00550 and AtCg00560 and AtCg00570 and AtCg00580 and AtCg00690 and AtCg00700) or (ATTanz_1_CG10190 and ATTanz_1_CG10500 and ATTanz_1_CG11160 and ATTanz_1_CG11350 and ATTanz_1_1G15490 and ATTanz_1_1G42390 and ATTanz_1_1G59910 and ATTanz_1_1G70640 and ATTanz_1_2G14190 and ATTanz_1_2G29960 and ATTanz_1_3G30260 and ATTanz_1_3G46540 and ATTanz_1_4G28350 and AtCg00070 and AtCg00080 and AtCg00220 and AtCg00270 and AtCg00300 and AtCg00550 and AtCg00560 and AtCg00570 and AtCg00580 and AtCg00690 and AtCg00700) or (ATTanz_1_CG10190 and ATTanz_1_CG10500 and ATTanz_1_CG11150 and ATTanz_1_CG11360 and ATTanz_1_1G15490 and ATTanz_1_1G42390 and ATTanz_1_1G59910 and ATTanz_1_1G70640 and ATTanz_1_2G14190 and ATTanz_1_2G29960 and ATTanz_1_3G30260 and ATTanz_1_3G46540 and ATTanz_1_4G28350 and AtCg00070 and AtCg00080 and AtCg00220 and AtCg00270 and AtCg00300 and AtCg00550 and AtCg00560 and AtCg00570 and AtCg00580 and AtCg00690 and AtCg00700) or (ATTanz_1_CG10110 and ATTanz_1_CG10590 and ATTanz_1_CG10930 and ATTanz_1_CG11570 and ATTanz_1_1G15490 and ATTanz_1_1G42390 and ATTanz_1_1G59910 and ATTanz_1_1G70640 and ATTanz_1_2G14190 and ATTanz_1_2G29960 and ATTanz_1_3G30260 and ATTanz_1_3G46540 and ATTanz_1_4G28350 and AtCg00070 and AtCg00080 and AtCg00220 and AtCg00270 and AtCg00300 and AtCg00550 and AtCg00560 and AtCg00570 and AtCg00580 and AtCg00690 and AtCg00700) or (ATTanz_1_CG10360 and ATTanz_1_CG10540 and ATTanz_1_CG11040 and ATTanz_1_CG11250 and ATTanz_1_1G15490 and ATTanz_1_1G42390 and ATTanz_1_1G59910 and ATTanz_1_1G70640 and ATTanz_1_2G14190 and ATTanz_1_2G29960 and ATTanz_1_3G30260 and ATTanz_1_3G46540 and ATTanz_1_4G28350 and AtCg00070 and AtCg00080 and AtCg00220 and AtCg00270 and AtCg00300 and AtCg00550 and AtCg00560 and AtCg00570 and AtCg00580 and AtCg00690 and AtCg00700) or (ATTanz_1_CG10360 and ATTanz_1_CG10540 and ATTanz_1_CG11030 and ATTanz_1_CG11260 and ATTanz_1_1G15490 and ATTanz_1_1G42390 and ATTanz_1_1G59910 and ATTanz_1_1G70640 and ATTanz_1_2G14190 and ATTanz_1_2G29960 and ATTanz_1_3G30260 and ATTanz_1_3G46540 and ATTanz_1_4G28350 and AtCg00070 and AtCg00080 and AtCg00220 and AtCg00270 and AtCg00300 and AtCg00550 and AtCg00560 and AtCg00570 and AtCg00580 and AtCg00690 and AtCg00700) or (ATTanz_1_CG10360 and ATTanz_1_CG10540 and ATTanz_1_CG10940 and ATTanz_1_CG11350 and ATTanz_1_1G15490 and ATTanz_1_1G42390 and ATTanz_1_1G59910 and ATTanz_1_1G70640 and ATTanz_1_2G14190 and ATTanz_1_2G29960 and ATTanz_1_3G30260 and ATTanz_1_3G46540 and ATTanz_1_4G28350 and AtCg00070 and AtCg00080 and AtCg00220 and AtCg00270 and AtCg00300 and AtCg00550 and AtCg00560 and AtCg00570 and AtCg00580 and AtCg00690 and AtCg00700) or (ATTanz_1_CG10360 and ATTanz_1_CG10540 and ATTanz_1_CG10930 and ATTanz_1_CG11360 and ATTanz_1_1G15490 and ATTanz_1_1G42390 and ATTanz_1_1G59910 and ATTanz_1_1G70640 and ATTanz_1_2G14190 and ATTanz_1_2G29960 and ATTanz_1_3G30260 and ATTanz_1_3G46540 and ATTanz_1_4G28350 and AtCg00070 and AtCg00080 and AtCg00220 and AtCg00270 and AtCg00300 and AtCg00550 and AtCg00560 and AtCg00570 and AtCg00580 and AtCg00690 and AtCg00700) or (ATTanz_1_CG10300 and ATTanz_1_CG10590 and ATTanz_1_CG10730 and ATTanz_1_CG11570 and ATTanz_1_1G15490 and ATTanz_1_1G42390 and ATTanz_1_1G59910 and ATTanz_1_1G70640 and ATTanz_1_2G14190 and ATTanz_1_2G29960 and ATTanz_1_3G30260 and ATTanz_1_3G46540 and ATTanz_1_4G28350 and AtCg00070 and AtCg00080 and AtCg00220 and AtCg00270 and AtCg00300 and AtCg00550 and AtCg00560 and AtCg00570 and AtCg00580 and AtCg00690 and AtCg00700) or (ATTanz_1_CG10300 and ATTanz_1_CG10500 and ATTanz_1_CG11040 and ATTanz_1_CG11350 and ATTanz_1_1G15490 and ATTanz_1_1G42390 and ATTanz_1_1G59910 and ATTanz_1_1G70640 and ATTanz_1_2G14190 and ATTanz_1_2G29960 and ATTanz_1_3G30260 and ATTanz_1_3G46540 and ATTanz_1_4G28350 and AtCg00070 and AtCg00080 and AtCg00220 and AtCg00270 and AtCg00300 and AtCg00550 and AtCg00560 and AtCg00570 and AtCg00580 and AtCg00690 and AtCg00700) or (ATTanz_1_CG10300 and ATTanz_1_CG10500 and ATTanz_1_CG11030 and ATTanz_1_CG11360 and ATTanz_1_1G15490 and ATTanz_1_1G42390 and ATTanz_1_1G59910 and ATTanz_1_1G70640 and ATTanz_1_2G14190 and ATTanz_1_2G29960 and ATTanz_1_3G30260 and ATTanz_1_3G46540 and ATTanz_1_4G28350 and AtCg00070 and AtCg00080 and AtCg00220 and AtCg00270 and AtCg00300 and AtCg00550 and AtCg00560 and AtCg00570 and AtCg00580 and AtCg00690 and AtCg00700) or (ATTanz_1_CG10300 and ATTanz_1_CG10500 and ATTanz_1_CG10940 and ATTanz_1_CG11450 and ATTanz_1_1G15490 and ATTanz_1_1G42390 and ATTanz_1_1G59910 and ATTanz_1_1G70640 and ATTanz_1_2G14190 and ATTanz_1_2G29960 and ATTanz_1_3G30260 and ATTanz_1_3G46540 and ATTanz_1_4G28350 and AtCg00070 and AtCg00080 and AtCg00220 and AtCg00270 and AtCg00300 and AtCg00550 and AtCg00560 and AtCg00570 and AtCg00580 and AtCg00690 and AtCg00700) or (ATTanz_1_CG10300 and ATTanz_1_CG10500 and ATTanz_1_CG10930 and ATTanz_1_CG11460 and ATTanz_1_1G15490 and ATTanz_1_1G42390 and ATTanz_1_1G59910 and ATTanz_1_1G70640 and ATTanz_1_2G14190 and ATTanz_1_2G29960 and ATTanz_1_3G30260 and ATTanz_1_3G46540 and ATTanz_1_4G28350 and